AGORA2 Enterococcus faecalis ATCC 29212: Methionine and cysteine metabolism
Organism: Enterococcus faecalis ATCC 29212
18 reactions and 30 genes.

reaction | equation | compartment | EC | gene rule | PMID
AHC: Adenosylhomocysteinase | S-Adenosyl-L-homocysteine + H2O <-> Adenosine + L-homocysteine | cytosol | 3.3.1.1 | WP_002389413.1 | -
CYSTS: Cystathionine Beta-Synthase | L-homocysteine + L-serine -> L-cystathionine + H2O | cytosol | 4.2.1.22 | 1201292.3.321_5.peg or 1201292.3.322_5.peg or 1201292.3.3284_8.peg | -
CYSTGL: Cystathionine G-Lyase | L-cystathionine + H2O -> 2-Oxobutanoate + L-cysteine + Ammonium | cytosol | 4.4.1.1 | BQ6123_RS07615 | -
SHSL4r: O-succinylhomoserine lyase (elimination), reversible | H2O + O-Succinyl-L-homoserine <-> 2-Oxobutanoate + H+ + Ammonium + Succinate | cytosol | 4.2.99.9 | WP_010713605.1 or WP_002379028.1 | -
SHSL1r: O-succinylhomoserine lyase reversible | L-cysteine + O-Succinyl-L-homoserine <-> L-cystathionine + H+ + Succinate | cytosol | 4.2.99.9 | WP_010713605.1 or WP_002379028.1 | -
CYSTL: cystathionine b-lyase | L-cystathionine + H2O -> L-homocysteine + Ammonium + Pyruvate | cytosol | 4.4.1.8 | 1201292.3.1588_18.peg | -
SLBSL: 3-sulfolactate bisulfite-lyase | 3-Sulfolactate <-> H+ + Pyruvate + Sulfite | cytosol | - | BQ6123_RS00460 or WP_002358003.1 | -
CYSS3r: cysteine synthase (Thiosulfate) | O-Acetyl-L-serine + Reduced thioredoxin + thiosulfate(2-) <-> Acetate + L-cysteine + H+ + Sulfite + Oxidized thioredoxin | cytosol | 2.5.1.47 | BQ6123_RS02330 or WP_002361143.1 | -
CYSDS: Cysteine Desulfhydrase | L-cysteine + H2O -> Hydrogen sulfide + Ammonium + Pyruvate | cytosol | 4.4.1.1 | BQ6123_RS07615 or (BQ6123_RS12070 or BQ6123_RS13685) | -
CYSS: cysteine synthase | O-Acetyl-L-serine + Hydrogen sulfide -> Acetate + L-cysteine + H+ | cytosol | 2.5.1.47 | 1201292.3.321_5.peg or 1201292.3.322_5.peg or 1201292.3.3284_8.peg | -
METSOXR1r: L-methionine-S-oxide reductase, reversible | L-Methionine Sulfoxide + Reduced thioredoxin <-> H2O + L-methionine + Oxidized thioredoxin | cytosol | 1.8.4.13, 1.8.4.14 | BQ6123_RS02815 | -
METAT: Methionine Adenosyltransferase | ATP + H2O + L-methionine -> S-Adenosyl-L-methionine + phosphate + Diphosphate | cytosol | 2.5.1.6 | BQ6123_RS06135 | -
AMTH3A3CPT: S-adenosyl-L-methionine:S-adenosyl-L-methionine 3-amino-3-carboxypropyltransferase | 3 S-Adenosyl-L-methionine <-> 3 5-Methylthioadenosine + 4 H+ + Nicotianamine | cytosol | - | WP_002361143.1 or BQ6123_RS02330 | -
AHCYSNS_r: S-adenosylhomocysteine nucleosidase reversible | S-Adenosyl-L-homocysteine + H2O <-> Adenine + S-Ribosyl-L-homocysteine | cytosol | 3.2.2.9 | BQ6123_RS08265 and BQ6123_RS08265 | -
RHCCE: S-ribosylhomocysteine cleavage enzyme | S-Ribosyl-L-homocysteine -> 4,5-dihydroxy-2,3-pentanedione + L-homocysteine | cytosol | 4.4.1.21 | BQ6123_RS00670 or WP_002357960.1 | -
MCLOR: 3-Mercaptolactate:NAD+ Oxidoreductase | 3-Mercaptolactate + NAD+ <-> H+ + 3-mercaptopyruvate + NADH | cytosol | 1.1.1.27 | WP_002358635.1 or WP_002356251.1 or BQ6123_RS10195 or BQ6123_RS06870 | -
SERATi: Serine acetyltransferase (EC 2.3.1.30) | Acetyl-CoA + L-serine -> O-Acetyl-L-serine + CoA | cytosol | 2.3.1.30 | 1201292.3.2638_1.peg or 1201292.3.63_3.peg or 1201292.3.64_3.peg | -
r0060: L-Serine Ammonia-Lyase Ec:4.3.1.17 | L-serine -> Ammonium + Pyruvate | cytosol | 4.3.1.17 | (BQ6123_RS08145 or BQ6123_RS10795) and (BQ6123_RS10800 or BQ6123_RS08150) | -